Cardiolipin Biosynthesis CL(12:0/i-12:0/13:0/19:0) (SMP0267020)

Organism: Mus musculus
Category: Metabolite Pathway / Metabolic

Summary
Cardiolipin (CL) is an important component of the inner mitochondrial membrane where it constitutes about 20% of the total lipid composition. It is essential for the optimal function of numerous enzymes that are involved in mitochondrial energy metabolism (Wikipedia). Cardiolipin biosynthesis occurs mainly in the mitochondria, but there also exists an alternative synthesis route for CDP-diacylglycerol that takes place in the endoplasmic reticulum. This second route may supplement this pathway. All membrane-localized enzymes are coloured dark green in the image. First, dihydroxyacetone phosphate (or glycerone phosphate) from glycolysis is used by the cytosolic enzyme glycerol-3-phosphate dehydrogenase [NAD(+)] to synthesize sn-glycerol 3-phosphate. Second, the mitochondrial outer membrane enzyme glycerol-3-phosphate acyltransferase esterifies an acyl-group to the sn-1 position of sn-glycerol 3-phosphate to form 1-acyl-sn-glycerol 3-phosphate (lysophosphatidic acid or LPA). Third, the enzyme 1-acyl-sn-glycerol-3-phosphate acyltransferase converts LPA into phosphatidic acid (PA or 1,2-diacyl-sn-glycerol 3-phosphate) by esterifying an acyl-group to the sn-2 position of the glycerol backbone. PA is then transferred to the inner mitochondrial membrane to continue cardiolipin synthesis. Fourth, magnesium-dependent phosphatidate cytidylyltransferase catalyzes the conversion of PA into CDP-diacylglycerol. Fifth, CDP-diacylglycerol--glycerol-3-phosphate 3-phosphatidyltransferase synthesizes phosphatidylglycerophosphate (PGP). Sixth, phosphatidylglycerophosphatase and protein-tyrosine phosphatase dephosphorylates PGP to form phosphatidylglycerol (PG). Last, cardiolipin synthase catalyzes the synthesis of cardiolipin by transferring a phosphatidyl group from a second CDP-diacylglycerol to PG. It requires a divalent metal cation cofactor.

References
PMID 3027100, PMID 3755721, PMID 3015943, PMID 1721057, PMID 16682971, PMID 16141072